A KEGG organism pathway
Organism: Micavibrio aeruginosavorus EPB (Prokaryotes > Bacteria > Bdellovibrionota > Micavibrio)
The steps and any description are KEGG's general ones. This genome's genes are matched to them by orthology.

Reaction sequence 1
1. L-Aspartate => 4-Phospho-L-aspartate. ATP + L-Aspartate <=> ADP + 4-Phospho-L-aspartate (R00480, EC 2.7.2.4). Catalysed by aspartate kinase: A11S_1369.
2. 4-Phospho-L-aspartate => L-Aspartate 4-semialdehyde. L-Aspartate 4-semialdehyde + Orthophosphate + NADP+ <=> 4-Phospho-L-aspartate + NADPH + H+ (R02291, EC 1.2.1.11). Catalysed by aspartate-semialdehyde dehydrogenase: A11S_1839.
3. L-Aspartate 4-semialdehyde <=> L-Homoserine. L-Homoserine + NAD+ <=> L-Aspartate 4-semialdehyde + NADH + H+ (R01773, EC 1.1.1.3). Catalysed by homoserine dehydrogenase: A11S_990. Alternatively: L-Homoserine + NADP+ <=> L-Aspartate 4-semialdehyde + NADPH + H+ (R01775, EC 1.1.1.3). Catalysed by homoserine dehydrogenase: A11S_990.
4. L-Homoserine => O-Phospho-L-homoserine. ATP + L-Homoserine <=> ADP + O-Phospho-L-homoserine (R01771, EC 2.7.1.39). Catalysed by homoserine kinase type II: A11S_727.
5. O-Phospho-L-homoserine => L-Threonine. O-Phospho-L-homoserine + H2O <=> L-Threonine + Orthophosphate (R01466, EC 4.2.3.1). Catalysed by threonine synthase: A11S_2239.

Reaction sequence 2
1. 3-Phospho-D-glycerate <=> 3-Phosphonooxypyruvate. 3-Phospho-D-glycerate + NAD+ <=> 3-Phosphonooxypyruvate + NADH + H+ (R01513, EC 1.1.1.95). Catalysed by D-3-phosphoglycerate dehydrogenase / 2-oxoglutarate reductase: A11S_94.
2. 3-Phosphonooxypyruvate <=> O-Phospho-L-serine. O-Phospho-L-serine + 2-Oxoglutarate <=> 3-Phosphonooxypyruvate + L-Glutamate (R04173, EC 2.6.1.52). Catalysed by phosphoserine aminotransferase: A11S_93.
3. O-Phospho-L-serine => L-Serine. O-Phospho-L-serine + H2O <=> L-Serine + Orthophosphate (R00582, EC 3.1.3.3). Catalysed by phosphoserine phosphatase: A11S_91.

Reaction sequence 3
1. Glycine + Lipoylprotein <=> [Protein]-S8-aminomethyldihydrolipoyllysine + CO2 (R03425, EC 1.4.4.2). Catalysed by glycine cleavage system P protein (glycine dehydrogenase) subunit 1: A11S_1342; glycine cleavage system P protein (glycine dehydrogenase) subunit 2: A11S_1341.
2. [Protein]-S8-aminomethyldihydrolipoyllysine + Tetrahydrofolate <=> Dihydrolipoylprotein + 5,10-Methylenetetrahydrofolate + Ammonia (R04125, EC 2.1.2.10). Catalysed by glycine cleavage system T protein (aminomethyltransferase): A11S_1344.
3. Dihydrolipoylprotein => Lipoylprotein. Dihydrolipoylprotein + NAD+ <=> Lipoylprotein + NADH + H+ (R03815, EC 1.8.1.4). Catalysed by dihydrolipoyl dehydrogenase: A11S_1228, A11S_578.
4. From the substrate of step 2: Glycine + Tetrahydrofolate => Ammonia + 5,10-Methylenetetrahydrofolate. Glycine + Tetrahydrofolate + NAD+ <=> 5,10-Methylenetetrahydrofolate + Ammonia + CO2 + NADH + H+ (R01221, EC 1.4.1.27). Catalysed by glycine cleavage system P protein (glycine dehydrogenase) subunit 1: A11S_1342; glycine cleavage system P protein (glycine dehydrogenase) subunit 2: A11S_1341; dihydrolipoyl dehydrogenase: A11S_1228, A11S_578; glycine cleavage system T protein (aminomethyltransferase): A11S_1344; glycine cleavage system H protein: A11S_1343.

Further reactions
- Glycine <=> L-Serine. 5,10-Methylenetetrahydrofolate + Glycine + H2O <=> Tetrahydrofolate + L-Serine (R00945, EC 2.1.2.1). Catalysed by glycine hydroxymethyltransferase: A11S_950.
- Glycine <=> L-2-Amino-3-oxobutanoic acid. Acetyl-CoA + Glycine <=> CoA + L-2-Amino-3-oxobutanoic acid (R00371, EC 2.3.1.29). Catalysed by glycine C-acetyltransferase: A11S_1332.
- Glycine => 5-Aminolevulinate. Succinyl-CoA + Glycine <=> 5-Aminolevulinate + CoA + CO2 (R00830, EC 2.3.1.37). Catalysed by 5-aminolevulinate synthase: A11S_699.
- L-Threonine => L-2-Amino-3-oxobutanoic acid. L-Threonine + NAD+ <=> L-2-Amino-3-oxobutanoic acid + NADH + H+ (R01465, EC 1.1.1.103). Catalysed by threonine 3-dehydrogenase: A11S_1333.
- D-Glycerate <=> Hydroxypyruvate. D-Glycerate + NAD+ <=> Hydroxypyruvate + NADH + H+ (R01388, EC 1.1.1.81). Catalysed by glyoxylate/hydroxypyruvate reductase: A11S_235.
- D-Glycerate <=> Hydroxypyruvate. D-Glycerate + NADP+ <=> Hydroxypyruvate + NADPH + H+ (R01392, EC 1.1.1.79, 1.1.1.81). Catalysed by glyoxylate/hydroxypyruvate reductase: A11S_235.
- 2-Phospho-D-glycerate <=> 3-Phospho-D-glycerate (R01518, EC 5.4.2.11). Catalysed by 2,3-bisphosphoglycerate-dependent phosphoglycerate mutase: A11S_1070, A11S_651; 2,3-bisphosphoglycerate-dependent phosphoglycerate mutase: A11S_1224.

Compounds on the reference map, across all species
CO2; Ammonia; Pyruvate; Glycine; Glyoxylate; L-Aspartate; L-Serine; L-Tryptophan; L-Cysteine; Tetrahydrofolate; 2-Oxobutanoate; Choline; 5,10-Methylenetetrahydrofolate; Hydroxypyruvate; L-Threonine; 3-Phospho-D-glycerate; Sarcosine; D-Glycerate; L-Homoserine; Creatine; 5-Aminolevulinate; L-Aspartate 4-semialdehyde; Methylglyoxal; Betaine aldehyde; Guanidinoacetate; 2-Phospho-D-glycerate; Betaine; D-Serine; 1,3-Diaminopropane; O-Phospho-L-serine; N,N-Dimethylglycine; O-Phospho-L-homoserine; [Protein]-S8-aminomethyldihydrolipoyllysine; Aminoacetone; Lipoylprotein; L-Cystathionine; Phosphatidylserine; Dihydrolipoylprotein; 4-Phospho-L-aspartate; (R)-1-Aminopropan-2-ol; 3-Phosphonooxypyruvate; L-2,4-Diaminobutanoate; L-2-Amino-3-oxobutanoic acid; L-Allothreonine; Ectoine; N(gamma)-Acetyldiaminobutyrate; 5-Hydroxyectoine; N(alpha)-Acetyl-L-2,4-diaminobutyrate

The pathway described above: Glycine, serine and threonine metabolism - Micavibrio aeruginosavorus EPB
KEGG pathway man00260
Class: Metabolism > Amino acid metabolism

Serine is derived from 3-phospho-D-glycerate, an intermediate of glycolysis, and glycine is derived from serine. Threonine is an essential amino acid, which animals cannot synthesize. In bacteria and plants, threonine is derived from aspartate.

Modules complete in this genome
- Serine biosynthesis, glycerate-3P => serine (M00020)
- Threonine biosynthesis, aspartate => homoserine => threonine (M00018)
- Glycine cleavage system (M00621)

Related pathways
- Glycolysis / Gluconeogenesis; Citrate cycle (TCA cycle); Purine metabolism; Alanine, aspartate and glutamate metabolism; Cysteine and methionine metabolism; Valine, leucine and isoleucine biosynthesis; Lysine biosynthesis; Arginine and proline metabolism; Cyanoamino acid metabolism; D-Amino acid metabolism; Glycerophospholipid metabolism; Sphingolipid metabolism; Pyruvate metabolism; Glyoxylate and dicarboxylate metabolism; Propanoate metabolism; Methane metabolism; Porphyrin metabolism; Sulfur metabolism
